One subsystem of 272634.6 (emmamglass/PATHGENN), a genome-scale metabolic model of Mycoplasmoides pneumoniae M129: 8 reactions and 6 genes.
The model file names no subsystems; reactions are grouped by the subsystem or pathway that their identifiers have in BiGG, VMH, KEGG or MetaCyc, so a group may be only a fragment of its pathway.
Gene identifiers with a prefix, such as mpn:MPN672, appear to be sequence matches in KEGG and can belong to other species.

reaction | equation | compartment | EC | gene rule | PMID
6-Methylthiopurine 5'-Monophosphate Ribonucleotide:Diphosphate Phospho-D-Ribosyltransferase | 6-Methylmercaptopurine + PRPP <=> 6-Methylthioinosine-5'-monophosphate + PPi + H+ | cytosol | 2.4.2.8 | mpn:MPN672 | -
6-Thioinosine 5'-Monophosphate:Diphosphate Phospho-D-Ribosyltransferase | Mercaptopurine + PRPP <=> 6-Thioinosine 5'-monophosphate + PPi + H+ | cytosol | 2.4.2.8 | mpn:MPN672 | -
6-Thioguanosine Monophosphate:Diphosphate Phospho-D-Ribosyltransferase | Thioguanine + PRPP <=> 6-Thioguanosine monophosphate + PPi + H+ | cytosol | 2.4.2.8 | mpn:MPN672 | -
5'-deoxy-5-fluorouridine:phosphate deoxy-alpha-D-ribosyltransferase | 5-FU + 5-Deoxyribose-1-phosphate => Doxifluridine + Phosphate | cytosol | 2.4.2.4 | mpn:MPN064 | -
5'-deoxy-5-fluorocytidine aminohydrolase | 5'-Deoxy-5-fluorocytidine + H2O + H+ <=> Doxifluridine + NH3 | cytosol | 3.5.4.5 | mpn:MPN065 | -
5-fluorodeoxyuridine:phosphate deoxy-alpha-D-ribosyltransferase | deoxyribose-1-phosphate + 5-FU => Floxuridine + Phosphate | cytosol | 2.4.2.4 | mpn:MPN064 | -
ATP:5-fluorodeoxyuridine 5'-phosphotransferase | Floxuridine + ATP <=> 5-Fluorodeoxyuridine monophosphate + ADP + H+ | cytosol | 2.7.1.21 | mpm:MPNA0440 or mpn:MPN044 | -
ATP:5-fluorouridine 5'-phosphotransferase | 5-Fluorouridine + ATP <=> 5-Fluorouridine monophosphate + ADP + H+ | cytosol | 2.7.1.48 | mpn:MPN561 | -

Subsystem: Drug metabolism - other enzymes